Organism: Bos taurus
Category: Metabolite Pathway / Metabolic
Propagated by homology from SMP0018790

Description:
A triglyceride (TG, triacylglycerol, TAG, or triacylglyceride) is an ester derived from glycerol and three fatty acids. Triglycerides are the main constituents of body fat in humans and other animals, as well as vegetable fat. They are also present in the blood to enable the bidirectional transference of adipose fat and blood glucose from the liver, and are a major component of human skin oils (Wikipedia). De novo biosynthesis of triglycerides is also known as the phosphatidic acid pathway, and it is mainly associated with the liver and adipose tissue. All membrane-localized enzymes are coloured dark green in the image. First, dihydroxyacetone phosphate (or glycerone phosphate) from glycolysis is used by the cytosolic enzyme glycerol-3-phosphate dehydrogenase [NAD(+)] to synthesize sn-glycerol 3-phosphate. Second, the mitochondrial outer membrane enzyme glycerol-3-phosphate acyltransferase esterifies an acyl-group to the sn-1 position of sn-glycerol 3-phosphate to form 1-acyl-sn-glycerol 3-phosphate (lysophosphatidic acid or LPA). The next three steps are localized to the endoplasmic reticulum membrane. The enzyme 1-acyl-sn-glycerol-3-phosphate acyltransferase converts LPA into phosphatidic acid (1,2-diacyl-sn-glycerol 3-phosphate) by esterifying an acyl-group to the sn-2 position of the glycerol backbone. Next, magnesium-dependent phosphatidate phosphatase catalyzes the conversion of phosphatidic acid into diacylglycerol. Last, the enzyme diacylglycerol O-acyltransferase synthesizes triacylglycerol from diacylglycerol and a fatty acyl-CoA.

Proteins:
Glycerol-3-phosphate dehydrogenase [NAD(+)], cytoplasmic (GPD1, Q5EA88); Dihydroxyacetone phosphate acyltransferase (GNPAT, A4IF87); Lipin 1 (LPIN1, E1BPE8); Diacylglycerol O-acyltransferase 1 (DGAT1, Q8MK44); 1-acyl-sn-glycerol-3-phosphate acyltransferase alpha (AGPAT1, Q95JH2)

Metabolites:
Coenzyme A; DG(18:0/20:4(8Z,11Z,14Z,17Z)/0:0); Dihydroxyacetone phosphate; Docosahexaenoyl-CoA; Eicosatetraenoyl-CoA; Glycerol 3-phosphate; Hydrogen Ion; LPA(18:0/0:0); NAD; NADH; PA(18:0/20:4(8Z,11Z,14Z,17Z)); Phosphate; Stearoyl-CoA; TG(18:0/20:4(8Z,11Z,14Z,17Z)/22:6(4Z,7Z,10Z,13Z,16Z,19Z)); Water

Steps:
1. NADH + Dihydroxyacetone phosphate + Hydrogen Ion => NAD + Glycerol 3-phosphate; catalyst: Glycerol-3-phosphate dehydrogenase [NAD(+)], cytoplasmic (GPD1)
2. Stearoyl-CoA + Glycerol 3-phosphate => Coenzyme A + LPA(18:0/0:0); catalyst: Dihydroxyacetone phosphate acyltransferase (GNPAT)
3. Transport: LPA(18:0/0:0) [Mitochondrial Outer Membrane] => LPA(18:0/0:0) [Endoplasmic Reticulum Membrane]
4. LPA(18:0/0:0) + Eicosatetraenoyl-CoA => Coenzyme A + PA(18:0/20:4(8Z,11Z,14Z,17Z)); catalyst: 1-acyl-sn-glycerol-3-phosphate acyltransferase alpha (AGPAT1)
5. Water + PA(18:0/20:4(8Z,11Z,14Z,17Z)) => DG(18:0/20:4(8Z,11Z,14Z,17Z)/0:0) + Phosphate; catalyst: Lipin 1 (LPIN1)
6. DG(18:0/20:4(8Z,11Z,14Z,17Z)/0:0) + Docosahexaenoyl-CoA => Coenzyme A + TG(18:0/20:4(8Z,11Z,14Z,17Z)/22:6(4Z,7Z,10Z,13Z,16Z,19Z)); catalyst: Diacylglycerol O-acyltransferase 1 (DGAT1)

Linked pathways:
Glycolysis via Dihydroxyacetone phosphate

References:
PMID 8944226, PMID 16305752, PMID 11860120, PMID 19393038, PMID 11827942, PMID 12077321

Pathway: De Novo Triacylglycerol Biosynthesis TG(18:0/20:4(8Z,11Z,14Z,17Z)/22:6(4Z,7Z,10Z,13Z,16Z,19Z)) (SMP0074791, PW075807)